Path2Models BMID000000142748: Carbon fixation pathways in prokaryotes
Organism: Enterococcus hirae (strain ATCC 9790 / DSM 20160 / JCM 8729 / LMG 6399 / NBRC 3181 / NCIMB 6459 / NCDO 1258)
12 reactions and 19 genes.
The model assigns no subsystems; reactions are grouped by the KEGG pathway of their KEGG reaction, so a group may be only a fragment of its pathway. Arrows are two-way because the pipeline did not curate directions.

1. Acetyl-CoA:acetyl-CoA C-acetyltransferase, EC 2.3.1.16, 2.3.1.9
   CoA + acetoacetyl-CoA(4-) ⇌ 2 acetyl-CoA(4-)  (intracellular)
   Genes: EHR_13745

2. acetyl-CoA:phosphate acetyltransferase, EC 2.3.1.8
   CoA + acetyl phosphate(2-) ⇌ acetyl-CoA(4-) + phosphate  (intracellular)
   Genes: EHR_01225

3. Acetyl-CoA:carbon-dioxide ligase (ADP-forming), EC 6.4.1.2
   H(+) + malonyl-CoA(5-) + ADP + phosphate ⇌ acetyl-CoA(4-) + ATP + bicarbonate  (intracellular)
   Genes: EHR_14175 or EHR_14180 or EHR_14205

4. Pyruvate:carbon-dioxide ligase (ADP-forming), EC 6.4.1.1
   pyruvate + ATP + bicarbonate ⇌ H(+) + oxaloacetate + ADP + phosphate  (intracellular)
   Genes: EHR_12790

5. pyruvate:ferredoxin 2-oxidoreductase (CoA-acetylating), EC 1.2.7.-, 1.2.7.1
   H(+) + CO(2) + reduced ferredoxin + acetyl-CoA(4-) ⇌ CoA + oxidized ferredoxin + pyruvate  (intracellular)
   Genes: EHR_12850 or EHR_12855 or EHR_12860 or EHR_12865 or EHR_13315 or EHR_10650

6. 2-oxoglutarate:ferredoxin oxidoreductase (decarboxylating), EC 1.2.7.3
   2 H(+) + CO(2) + 2 reduced ferredoxin + succinyl-CoA(5-) ⇌ CoA + 2 oxidized ferredoxin + 2-oxoglutarate  (intracellular)
   Genes: EHR_12850

7. ATP:pyruvate,water phosphotransferase, EC 2.7.9.2
   H2O + pyruvate + ATP ⇌ 2 H(+) + AMP + phosphoenolpyruvate + phosphate  (intracellular)
   Genes: EHR_14010

8. ATP:acetate phosphotransferase, EC 2.7.2.1, 2.7.2.15
   acetyl phosphate(2-) + ADP ⇌ acetate + ATP  (intracellular)
   Genes: EHR_06670

9. Succinate:(acceptor) oxidoreductase, EC 1.3.5.1, 1.3.99.1
   H(+) + succinate(2-) + FAD ⇌ H(+) + FADH2 + fumarate(2-)  (intracellular)
   Genes: EHR_01170

10. 5,10-methylenetetrahydrofolate:NADP+ oxidoreductase, EC 1.5.1.5
   (6R)-5,10-methylenetetrahydrofolate + NADP(+) ⇌ (6R)-5,10-methenyltetrahydrofolate + NADPH  (intracellular)
   Genes: EHR_00460

11. 5,10-Methenyltetrahydrofolate 5-hydrolase (decyclizing), EC 3.5.4.9, 6.3.4.3
   H2O + (6R)-5,10-methenyltetrahydrofolate ⇌ H(+) + 10-formyltetrahydrofolate(2-)  (intracellular)
   Genes: EHR_00460

12. Formate:tetrahydrofolate ligase (ADP-forming), EC 3.5.4.9, 6.3.4.3
   ATP + formate + (6S)-5,6,7,8-tetrahydrofolate ⇌ 10-formyltetrahydrofolate(2-) + ADP + phosphate  (intracellular)
   Genes: EHR_12175 or EHR_12895 or EHR_12905